Valine, leucine, and isoleucine metabolism in an organism or community that the file does not name
Subsystem of iDT1278_n (alexander-alleman/Azotobactervinelandii_metabolicmodel), a genome-scale metabolic model of an organism or community that the file does not name. It holds 19 reactions and 15 genes.
The model file names no subsystems; reactions are grouped by the subsystem or pathway that their identifiers have in BiGG, VMH, KEGG or MetaCyc, so a group may be only a fragment of its pathway.

reaction | equation | compartment | EC | gene rule | PMID
Acetolactate synthase | H+ + 2 Pyruvate → (S)-2-Acetolactate + CO2 | cytosol | 2.2.1.6 | Avin_42520 and Avin_42510 | -
Ketol-acid reductoisomerase (2,3-dihydroxy-3-methylbutanoate) | (R)-2,3-Dihydroxy-3-methylbutanoate + NADP+ ⇌ H+ + (S)-2-Acetolactate + NADPH | cytosol | 1.1.1.383, 1.1.1.86 | Avin_42500 | -
3-isopropylmalate dehydrogenase | NAD+ + 3-Carboxy-2-hydroxy-4-methylpentanoate → H+ + 3-Carboxy-4-methyl-2-oxopentanoate + NADH | cytosol | 1.1.1.85 | Avin_34260 | -
2-Oxo-4-methyl-3-carboxypentanoate decarboxylation | H+ + 3-Carboxy-4-methyl-2-oxopentanoate → 4-Methyl-2-oxopentanoate + CO2 | cytosol | 1.1.1.85 | - | -
Leucine transaminase (irreversible) | 4-Methyl-2-oxopentanoate + L-Glutamate → 2-Oxoglutarate + L-Leucine | cytosol | 2.6.1.42, 2.6.1.6, 2.6.1.67 | Avin_44880 | -
Isoleucine transaminase | 2-Oxoglutarate + L-Isoleucine ⇌ L-Glutamate + (S)-3-Methyl-2-oxopentanoate | cytosol | 2.6.1.42 | Avin_44880 | -
Valine transaminase | 2-Oxoglutarate + L-Valine ⇌ 3-Methyl-2-oxobutanoate + L-Glutamate | cytosol | 2.6.1.42, 2.6.1.6 | Avin_44880 | -
2-isopropylmalate synthase | Acetyl-CoA + 3-Methyl-2-oxobutanoate + H2O → H+ + 3-Carboxy-3-hydroxy-4-methylpentanoate + CoA | cytosol | 2.3.3.13 | Avin_42440 | -
2-isopropylmalate hydratase | H2O + 2-Isopropylmaleate ⇌ 3-Carboxy-3-hydroxy-4-methylpentanoate | cytosol | 4.2.1.33 | Avin_09800 or (Avin_34270 and Avin_09810) or Avin_34280 | -
3-Methyl-2-oxobutanoate:lipoamide oxidoreductase(decarboxylating and acceptor-2-methylpropanoylating) | H+ + 3-Methyl-2-oxobutanoate + Lipoamide ⇌ CO2 + S-(2-Methylpropanoyl)-dihydrolipoamide | cytosol | 1.2.4.4 | Avin_10780 | -
L leucine dehydrogenase | NAD+ + H2O + L-Leucine ⇌ H+ + Ammonium + 4-Methyl-2-oxopentanoate + NADH | cytosol | 1.4.1.9 | Avin_10680 | -
Dihydroxy-acid dehydratase (2,3-dihydroxy-3-methylbutanoate) | (R)-2,3-Dihydroxy-3-methylbutanoate → 3-Methyl-2-oxobutanoate + H2O | cytosol | 4.2.1.9 | Avin_03310 | -
3-isopropylmalate dehydratase | 3-Carboxy-2-hydroxy-4-methylpentanoate ⇌ H2O + 2-Isopropylmaleate | cytosol | 4.2.1.33 | Avin_09800 or (Avin_34270 and Avin_09810) or Avin_34280 | -
L-threonine deaminase | L-Threonine → Ammonium + 2-Oxobutanoate | cytosol | 4.3.1.19 | Avin_48270 | -
2-aceto-2-hydroxybutanoate synthase | H+ + 2-Oxobutanoate + Pyruvate → (S)-2-Aceto-2-hydroxybutanoate + CO2 | cytosol | 2.2.1.6 | Avin_42520 and Avin_42510 | -
Ketol-acid reductoisomerase (2-Acetolactate) | H+ + (S)-2-Aceto-2-hydroxybutanoate + NADPH ⇌ NADP+ + (R)-2,3-Dihydroxy-3-methylpentanoate | cytosol | 1.1.1.86 | Avin_42500 | -
Dihydroxy-acid dehydratase (2,3-dihydroxy-3-methylpentanoate) | (R)-2,3-Dihydroxy-3-methylpentanoate → H2O + (S)-3-Methyl-2-oxopentanoate | cytosol | 4.2.1.9 | Avin_03310 | -
Isoleucine biosynthesi step i | 2-Oxobutanoate + Hydroxy ethyl Thiamin diphosphate → Thiamine diphosphate + (S)-2-Aceto-2-hydroxybutanoate | cytosol | - | Avin_42520 and Avin_42510 | -
Methylmalonate semialdehyde dehydrogenase | NAD+ + CoA + 2-Methyl-3-oxopropanoate → Propanoyl-CoA + NADH + CO2 | cytosol | 1.2.1.27 | Avin_10720 | -

Genes: Avin_44880, Avin_09800, Avin_34270, Avin_09810, Avin_34280, Avin_42520, Avin_42510, Avin_03310, Avin_34260, Avin_42500, Avin_42440, Avin_48270, Avin_10720, Avin_10780, Avin_10680